Metabolic pathways - Aurantimicrobium minutum (part 5 of 5)
KEGG pathway amin01100
Organism: Aurantimicrobium minutum (Prokaryotes > Bacteria > Actinomycetota > Aurantimicrobium)
Projected from a reference pathway through KEGG orthologs, so not all of it need apply to this organism.
Only part of this genome's gene assignments is listed here.

[Further reactions]
  UDP-N-acetylmuramoyl-L-alanyl-gamma-D-glutamyl-meso-2,6-diaminopimelate <=> UDP-N-acetylmuramoyl-L-alanyl-D-glutamyl-6-carboxy-L-lysyl-D-alanyl-D-alanine. ATP + UDP-N-acetylmuramoyl-L-alanyl-gamma-D-glutamyl-meso-2,6-diaminopimelate + D-Alanyl-D-alanine <=> ADP + Orthophosphate + UDP-N-acetylmuramoyl-L-alanyl-D-glutamyl-6-carboxy-L-lysyl-D-alanyl-D-alanine (R04617, EC 6.3.2.10). Catalysed by UDP-N-acetylmuramoyl-tripeptide--D-alanyl-D-alanine ligase: AUMI_13890.
  UDP-N-acetylmuramoyl-L-alanyl-D-glutamyl-6-carboxy-L-lysyl-D-alanyl-D-alanine <=> Undecaprenyl-diphospho-N-acetylmuramoyl-L-alanyl-D-glutamyl-meso-2,6-diaminopimeloyl-D-alanyl-D-alanine. UDP-N-acetylmuramoyl-L-alanyl-D-glutamyl-6-carboxy-L-lysyl-D-alanyl-D-alanine + di-trans,poly-cis-Undecaprenyl phosphate <=> UMP + Undecaprenyl-diphospho-N-acetylmuramoyl-L-alanyl-D-glutamyl-meso-2,6-diaminopimeloyl-D-alanyl-D-alanine (R05630, EC 2.7.8.13). Catalysed by phospho-N-acetylmuramoyl-pentapeptide-transferase: AUMI_13900.
  Undecaprenyl-diphospho-N-acetylmuramoyl-L-alanyl-D-glutamyl-meso-2,6-diaminopimeloyl-D-alanyl-D-alanine <=> Undecaprenyl-diphospho-N-acetylmuramoyl-(N-acetylglucosamine)-L-alanyl-D-glutamyl-meso-2,6-diaminopimeloyl-D-alanyl-D-alanine. Undecaprenyl-diphospho-N-acetylmuramoyl-L-alanyl-D-glutamyl-meso-2,6-diaminopimeloyl-D-alanyl-D-alanine + UDP-N-acetyl-alpha-D-glucosamine <=> Undecaprenyl-diphospho-N-acetylmuramoyl-(N-acetylglucosamine)-L-alanyl-D-glutamyl-meso-2,6-diaminopimeloyl-D-alanyl-D-alanine + UDP (R05032, EC 2.4.1.227). Catalysed by UDP-N-acetylglucosamine--N-acetylmuramyl-(pentapeptide) pyrophosphoryl-undecaprenol N-acetylglucosamine transferase: AUMI_13930.
  Sucrose <=> D-Glucose + D-Fructose. Sucrose + H2O <=> D-Fructose + D-Glucose (R00801, EC 3.2.1.20, 3.2.1.26). Catalysed by alpha-glucosidase: AUMI_115450, AUMI_13580; beta-fructofuranosidase: AUMI_13570.
  Sucrose <=> D-Fructose. Sucrose + Amylose <=> D-Fructose + Amylose (R01823, EC 2.4.1.4). Catalysed by amylosucrase: AUMI_19740.
  D-Glucuronolactone <=> D-Glucarate. D-Glucuronolactone + NAD+ + 2 H2O <=> D-Glucarate + NADH + H+ (R02957, EC 1.2.1.3). Catalysed by aldehyde dehydrogenase (NAD+): AUMI_18300, AUMI_19480.
  O-Succinyl-L-homoserine <=> 2-Oxobutanoate. O-Succinyl-L-homoserine + H2O <=> 2-Oxobutanoate + Succinate + Ammonia (R00999, EC 2.5.1.48). Catalysed by cystathionine gamma-synthase: AUMI_14240.
  O-Succinyl-L-homoserine <=> L-Homocysteine. O-Succinyl-L-homoserine + Hydrogen sulfide <=> L-Homocysteine + Succinate (R01288, EC 2.5.1.48). Catalysed by cystathionine gamma-synthase: AUMI_14240.
  Indole-3-acetaldehyde <=> Indole-3-acetate. Indole-3-acetaldehyde + NAD+ + H2O <=> Indole-3-acetate + NADH + H+ (R02678, EC 1.2.1.3). Catalysed by aldehyde dehydrogenase (NAD+): AUMI_18300, AUMI_19480.
  (Indol-3-yl)acetamide <=> Indole-3-acetate. (Indol-3-yl)acetamide + H2O <=> Indole-3-acetate + Ammonia (R03096, EC 3.5.1.4). Catalysed by amidase: AUMI_111270.
  L-Formylkynurenine <=> Formylanthranilate. L-Formylkynurenine + H2O <=> Formylanthranilate + L-Alanine (R03936, EC 3.7.1.3). Catalysed by kynureninase: AUMI_115100.
  Anthranilate <=> L-Kynurenine. L-Kynurenine + H2O <=> Anthranilate + L-Alanine (R00987, EC 3.7.1.3). Catalysed by kynureninase: AUMI_115100.
  3-Hydroxyanthranilate <=> Cinnavalininate. 2 3-Hydroxyanthranilate + 4 Oxygen <=> Cinnavalininate + 2 Superoxide + 2 Hydrogen peroxide + 2 H+ (R02670, EC 1.11.1.21). Catalysed by catalase-peroxidase: AUMI_14420.
  Nicotinate D-ribonucleotide <=> Deamino-NAD+. Deamino-NAD+ + H2O <=> AMP + Nicotinate D-ribonucleotide (R03004, EC 3.6.1.22). Catalysed by NAD+ diphosphatase: AUMI_12900.
  Nicotinate D-ribonucleoside <=> Nicotinate. Nicotinate D-ribonucleoside + Orthophosphate <=> Nicotinate + alpha-D-Ribose 1-phosphate + H+ (R02295, EC 2.4.2.1). Catalysed by purine-nucleoside phosphorylase: AUMI_11080.
  NAD+ <=> NADP+. ATP + NAD+ <=> ADP + NADP+ (R00104, EC 2.7.1.23). Catalysed by NAD+ kinase: AUMI_17040.
  dGDP <=> dGTP. dGTP + Pyruvate <=> dGDP + Phosphoenolpyruvate (R01858, EC 2.7.1.40). Catalysed by pyruvate kinase: AUMI_15570.
  dGDP <=> dGMP. ATP + dGMP <=> ADP + dGDP (R02090, EC 2.7.4.8). Catalysed by guanylate kinase: AUMI_15360.
  dCDP <=> dCMP. ATP + dCMP <=> ADP + dCDP (R01665, EC 2.7.4.25). Catalysed by CMP/dCMP kinase: AUMI_16940.
  Links Enzyme N6-(lipoyl)lysine + 4-Methyl-2-oxopentanoate and [Dihydrolipoyllysine-residue (2-methylpropanoyl)transferase] S-(3-methylbutanoyl)dihydrolipoyllysine. 4-Methyl-2-oxopentanoate + Enzyme N6-(lipoyl)lysine <=> [Dihydrolipoyllysine-residue (2-methylpropanoyl)transferase] S-(3-methylbutanoyl)dihydrolipoyllysine + CO2 (R01702, EC 1.2.4.4). Catalysed by 2-oxoisovalerate dehydrogenase E1 component subunit alpha: AUMI_113240; 2-oxoisovalerate dehydrogenase E1 component subunit beta: AUMI_113230.
  L-Alanine <=> Pyruvate. L-Alanine + NAD+ + H2O <=> Pyruvate + Ammonia + NADH + H+ (R00396, EC 1.4.1.1). Catalysed by alanine dehydrogenase: AUMI_12430.
  L-Alanine <=> D-Alanine (R00401, EC 5.1.1.1). Catalysed by alanine racemase: AUMI_111830.
  4-Guanidinobutanamide <=> 4-Guanidinobutanoate. 4-Guanidinobutanamide + H2O <=> 4-Guanidinobutanoate + Ammonia (R03180, EC 3.5.1.4). Catalysed by amidase: AUMI_111270.
  Indole <=> L-Tryptophan. L-Serine + Indole <=> L-Tryptophan + H2O (R00674, EC 4.2.1.20). Catalysed by tryptophan synthase alpha chain: AUMI_15530; tryptophan synthase beta chain: AUMI_15520.
  Pyridoxal phosphate <=> Pyridoxamine phosphate. Pyridoxamine phosphate + H2O + Oxygen <=> Pyridoxal phosphate + Ammonia + Hydrogen peroxide (R00277, EC 1.4.3.5). Catalysed by pyridoxamine 5'-phosphate oxidase: AUMI_110190.
  O-Phospho-L-serine <=> L-Cysteine. O-Phospho-L-serine + Hydrogen sulfide <=> L-Cysteine + Orthophosphate (R07274, EC 2.5.1.47). Catalysed by cysteine synthase: AUMI_12020.
  Thymine <=> Thymidine. Thymidine + Orthophosphate <=> Thymine + 2-Deoxy-D-ribose 1-phosphate (R01570, EC 2.4.2.4). Catalysed by thymidine phosphorylase: AUMI_11060.
  Thymidine <=> dTMP. ATP + Thymidine <=> ADP + dTMP (R01567, EC 2.7.1.21). Catalysed by thymidine kinase: AUMI_10590.
  dTTP <=> dTMP. dTTP + H2O <=> dTMP + Diphosphate (R11323, EC 3.6.1.-). Catalysed by nucleoside triphosphate pyrophosphatase: AUMI_11110.
  3-Oxopimeloyl-CoA <=> Glutaryl-CoA. 3-Oxopimeloyl-CoA + CoA <=> Glutaryl-CoA + Acetyl-CoA (R05586, EC 2.3.1.16). Catalysed by acetyl-CoA acyltransferase: AUMI_14920.
  Biotin <=> Biotinyl-5'-AMP. ATP + Biotin <=> Diphosphate + Biotinyl-5'-AMP (R01074, EC 6.3.4.15). Catalysed by BirA family transcriptional regulator, biotin operon repressor / biotin---[acetyl-CoA-carboxylase] ligase: AUMI_11150.
  Biotinyl-5'-AMP <=> Holo-[carboxylase]. Biotinyl-5'-AMP + Apo-[carboxylase] <=> AMP + Holo-[carboxylase] (R05145, EC 6.3.4.15). Catalysed by BirA family transcriptional regulator, biotin operon repressor / biotin---[acetyl-CoA-carboxylase] ligase: AUMI_11150.
  HCO3- <=> CO2. HCO3- + H+ <=> CO2 + H2O (R10092, EC 4.2.1.1). Catalysed by carbonic anhydrase: AUMI_16840, AUMI_19330.
  ADP-glucose <=> alpha-Maltose 1-phosphate. ADP-glucose + D-Glucose 1-phosphate <=> ADP + alpha-Maltose 1-phosphate (R11530, EC 2.4.1.342). Catalysed by alpha-maltose-1-phosphate synthase: AUMI_16080.
  alpha-Maltose 1-phosphate <=> Amylose. alpha-Maltose 1-phosphate + Amylose(n) <=> Orthophosphate + Amylose(n+2) (R09994, EC 2.4.99.16). Catalysed by starch synthase (maltosyl-transferring): AUMI_17880.
  Maltose <=> D-Glucose. Maltose + H2O <=> 2 D-Glucose (R00028, EC 3.2.1.20). Catalysed by alpha-glucosidase: AUMI_115450, AUMI_13580.
  2-Hydroxy-5-carboxymethylmuconate semialdehyde <=> 5-Carboxymethyl-2-hydroxymuconate. 2-Hydroxy-5-carboxymethylmuconate semialdehyde + NADP+ + H2O <=> 5-Carboxymethyl-2-hydroxymuconate + NADPH + H+ (R04419, EC 1.1.1.312). Catalysed by 2-hydroxy-4-carboxymuconate semialdehyde hemiacetal dehydrogenase: AUMI_19370.
  Propanoate <=> Propanoyl-CoA. ATP + Propanoate + CoA <=> AMP + Diphosphate + Propanoyl-CoA (R00925, EC 6.2.1.1, 6.2.1.17). Catalysed by acetyl-CoA synthetase: AUMI_10650; propionyl-CoA synthetase: AUMI_17110.
  myo-Inositol 4-phosphate <=> myo-Inositol. myo-Inositol 4-phosphate + H2O <=> myo-Inositol + Orthophosphate (R01186, EC 3.1.3.25). Catalysed by myo-inositol-1(or 4)-monophosphatase: AUMI_115430.
  Agmatine <=> N-Carbamoylputrescine. Agmatine + H2O <=> N-Carbamoylputrescine + Ammonia (R01416, EC 3.5.3.12). Catalysed by agmatine deiminase: AUMI_10140.
  4-Aminobutyraldehyde <=> 4-Aminobutanoate. 4-Aminobutyraldehyde + NADP+ + H2O <=> 4-Aminobutanoate + NADPH + H+ (R01986, EC 1.2.1.3). Catalysed by aldehyde dehydrogenase (NAD+): AUMI_18300, AUMI_19480.
  4-Aminobutyraldehyde <=> 4-Aminobutanoate. 4-Aminobutyraldehyde + NAD+ + H2O <=> 4-Aminobutanoate + NADH + H+ (R02549, EC 1.2.1.3). Catalysed by aldehyde dehydrogenase (NAD+): AUMI_18300, AUMI_19480.
  Putrescine <=> N-Acetylputrescine. Acetyl-CoA + Putrescine <=> CoA + N-Acetylputrescine (R01154, EC 2.3.1.57). Catalysed by diamine N-acetyltransferase: AUMI_115620.
  3,4-Dihydroxymandelaldehyde <=> 3,4-Dihydroxyphenylethyleneglycol. 3,4-Dihydroxyphenylethyleneglycol + NAD+ <=> 3,4-Dihydroxymandelaldehyde + NADH + H+ (R04880, EC 1.1.1.1). Catalysed by alcohol dehydrogenase, propanol-preferring: AUMI_115740.
  L-Glutamate 5-semialdehyde <=> L-Glutamate. L-Glutamate 5-semialdehyde + NAD+ + H2O <=> L-Glutamate + NADH + H+ (R00245, EC 1.2.1.88). Catalysed by RHH-type transcriptional regulator, proline utilization regulon repressor / proline dehydrogenase / delta 1-pyrroline-5-carboxylate dehydrogenase: AUMI_18700.
  Parapyruvate <=> Pyruvate. Parapyruvate <=> 2 Pyruvate (R00008, EC 4.1.3.17). Catalysed by 4-hydroxy-4-methyl-2-oxoglutarate aldolase: AUMI_19430.
  Raffinose <=> Melibiose. Raffinose + H2O <=> Melibiose + D-Fructose (R02410, EC 3.2.1.26). Catalysed by beta-fructofuranosidase: AUMI_13570.
  Stachyose <=> D-Gal alpha 1->6D-Gal alpha 1->6D-Glucose. Stachyose + H2O <=> D-Gal alpha 1->6D-Gal alpha 1->6D-Glucose + D-Fructose (R03635, EC 3.2.1.26). Catalysed by beta-fructofuranosidase: AUMI_13570.
  sn-Glycerol 3-phosphate <=> Glycerol. sn-Glycerol 3-phosphate + H2O <=> Glycerol + Orthophosphate (R00841, EC 3.1.3.21). Catalysed by glycerol-1-phosphatase: AUMI_17160.
  sn-Glycerol 3-phosphate <=> Glycerone phosphate. sn-Glycerol 3-phosphate + NAD+ <=> Glycerone phosphate + NADH + H+ (R00842, EC 1.1.1.94). Catalysed by glycerol-3-phosphate dehydrogenase (NAD(P)+): AUMI_13180.
  sn-Glycerol 3-phosphate <=> Glycerone phosphate. sn-Glycerol 3-phosphate + NADP+ <=> Glycerone phosphate + NADPH + H+ (R00844, EC 1.1.1.94). Catalysed by glycerol-3-phosphate dehydrogenase (NAD(P)+): AUMI_13180.
  sn-Glycerol 3-phosphate <=> Glycerol. ATP + Glycerol <=> ADP + sn-Glycerol 3-phosphate (R00847, EC 2.7.1.30). Catalysed by glycerol kinase: AUMI_15720.
  sn-Glycerol 3-phosphate <=> Glycerone phosphate. sn-Glycerol 3-phosphate + FAD <=> Glycerone phosphate + FADH2 (R00848, EC 1.1.5.3). Catalysed by glycerol-3-phosphate dehydrogenase: AUMI_111680.
  1,2-Diacyl-sn-glycerol <=> Phosphatidate. ATP + 1,2-Diacyl-sn-glycerol <=> ADP + Phosphatidate (R02240, EC 2.7.1.107). Catalysed by diacylglycerol kinase (ATP): AUMI_13110.
  CDP-diacylglycerol <=> Phosphatidylglycerophosphate. CDP-diacylglycerol + sn-Glycerol 3-phosphate <=> CMP + Phosphatidylglycerophosphate (R01801, EC 2.7.8.5). Catalysed by CDP-diacylglycerol---glycerol-3-phosphate 3-phosphatidyltransferase: AUMI_13600.
  D-Glucose 6-phosphate <=> D-Glucose. ATP + D-Glucose <=> ADP + D-Glucose 6-phosphate (R00299, EC 2.7.1.2). Catalysed by glucokinase: AUMI_16620.
  D-Glucose 6-phosphate <=> D-Fructose 6-phosphate (R00771, EC 5.3.1.9). Catalysed by glucose-6-phosphate isomerase: AUMI_14140.
  Cys-Gly <=> Glycine + L-Cysteine. Cys-Gly + H2O <=> L-Cysteine + Glycine (R00899, EC 3.4.11.1, 3.4.11.2). Catalysed by leucyl aminopeptidase: AUMI_14760; aminopeptidase N: AUMI_17580.
  R-S-Cysteinylglycine <=> S-Substituted L-cysteine. R-S-Cysteinylglycine + H2O <=> S-Substituted L-cysteine + Glycine (R04951, EC 3.4.11.1, 3.4.11.2). Catalysed by leucyl aminopeptidase: AUMI_14760; aminopeptidase N: AUMI_17580.
  Glutathione disulfide <=> Glutathione. Hydrogen peroxide + 2 Glutathione <=> Glutathione disulfide + 2 H2O (R00274, EC 1.11.1.9). Catalysed by glutathione peroxidase: AUMI_12580.
  4-Carboxy-4-hydroxy-2-oxoadipate <=> Oxaloacetate. 4-Carboxy-4-hydroxy-2-oxoadipate <=> Oxaloacetate + Pyruvate (R00350, EC 4.1.3.17). Catalysed by 4-hydroxy-4-methyl-2-oxoglutarate aldolase: AUMI_19430.
  L-Asparagine <=> L-Aspartate. ATP + L-Aspartate + L-Glutamine + H2O <=> AMP + Diphosphate + L-Asparagine + L-Glutamate (R00578, EC 6.3.5.4). Catalysed by asparagine synthase (glutamine-hydrolysing): AUMI_17210.
  ITP <=> IMP. ITP + H2O <=> IMP + Diphosphate (R00720, EC 3.6.1.66). Catalysed by XTP/dITP diphosphohydrolase: AUMI_18510.
  ITP <=> IDP. ATP + IDP <=> ADP + ITP (R00722, EC 2.7.4.6). Catalysed by nucleoside-diphosphate kinase: AUMI_16510.
  Ethanol <=> Acetaldehyde. Ethanol + NADP+ <=> Acetaldehyde + NADPH + H+ (R00746, EC 1.1.1.2). Catalysed by alcohol dehydrogenase (NADP+): AUMI_10120.
  Ethanol <=> Acetaldehyde. Ethanol + NAD+ <=> Acetaldehyde + NADH + H+ (R00754, EC 1.1.1.1). Catalysed by alcohol dehydrogenase, propanol-preferring: AUMI_115740.
  Dolichyl phosphate D-mannose <=> GDP-mannose + Dolichyl phosphate. GDP-mannose + Dolichyl phosphate <=> GDP + Dolichyl phosphate D-mannose (R01009, EC 2.4.1.83). Catalysed by dolichol-phosphate mannosyltransferase: AUMI_11170.
  O-Acetyl-L-homoserine <=> L-Homocysteine. O-Acetyl-L-homoserine + Hydrogen sulfide <=> L-Homocysteine + Acetate (R01287, EC 2.5.1.49). Catalysed by O-acetylhomoserine (thiol)-lyase: AUMI_11530, AUMI_13330.
  D-Xylose <=> D-Xylulose (R01432, EC 5.3.1.5). Catalysed by xylose isomerase: AUMI_10390.
  Pyridoxal <=> Pyridoxamine. Pyridoxamine + H2O + Oxygen <=> Pyridoxal + Ammonia + Hydrogen peroxide (R01710, EC 1.4.3.5). Catalysed by pyridoxamine 5'-phosphate oxidase: AUMI_110190.
  Pyridoxal <=> Pyridoxine. Pyridoxine + Oxygen <=> Pyridoxal + Hydrogen peroxide (R01711, EC 1.4.3.5). Catalysed by pyridoxamine 5'-phosphate oxidase: AUMI_110190.
  O-Acetyl-L-homoserine <=> L-Homoserine. Acetyl-CoA + L-Homoserine <=> CoA + O-Acetyl-L-homoserine (R01776, EC 2.3.1.31). Catalysed by homoserine O-acetyltransferase/O-succinyltransferase: AUMI_11510.
  O-Acetyl-L-homoserine <=> L-Homocysteine. O-Acetyl-L-homoserine + Thiosulfate + Thioredoxin + H+ <=> L-Homocysteine + Sulfite + Thioredoxin disulfide + Acetate (R02026). Catalysed by cystathionine gamma-synthase: AUMI_14240; O-acetylhomoserine (thiol)-lyase: AUMI_11530, AUMI_13330.
  Imidazole-4-acetaldehyde <=> Imidazole-4-acetate. Imidazole-4-acetaldehyde + NAD+ + H2O <=> Imidazole-4-acetate + NADH + H+ (R04065, EC 1.2.1.3). Catalysed by aldehyde dehydrogenase (NAD+): AUMI_18300, AUMI_19480.
  Nicotinamide-beta-riboside <=> Nicotinamide. Nicotinamide-beta-riboside + Orthophosphate <=> Nicotinamide + alpha-D-Ribose 1-phosphate (R02294, EC 2.4.2.1). Catalysed by purine-nucleoside phosphorylase: AUMI_11080.
  Nicotinamide D-ribonucleotide <=> NAD+. NAD+ + H2O <=> AMP + Nicotinamide D-ribonucleotide (R00103, EC 3.6.1.22). Catalysed by NAD+ diphosphatase: AUMI_12900.
  Nicotinamide D-ribonucleotide <=> NAD+. ATP + Nicotinamide D-ribonucleotide <=> Diphosphate + NAD+ (R00137, EC 2.7.7.18). Catalysed by nicotinate-nucleotide adenylyltransferase: AUMI_16410.
  Nicotinamide D-ribonucleotide <=> Nicotinate D-ribonucleotide. Nicotinamide D-ribonucleotide + H2O <=> Nicotinate D-ribonucleotide + Ammonia (R02322, EC 3.5.1.42). Catalysed by nicotinamide-nucleotide amidase: AUMI_13610.
  Deoxycytidine <=> Deoxyuridine. Deoxycytidine + H2O <=> Deoxyuridine + Ammonia (R02485, EC 3.5.4.5). Catalysed by cytidine deaminase: AUMI_11050.
  Deoxyuridine <=> dUMP. ATP + Deoxyuridine <=> ADP + dUMP (R02099, EC 2.7.1.21). Catalysed by thymidine kinase: AUMI_10590.
  Deoxyuridine <=> Uracil. Deoxyuridine + Orthophosphate <=> Uracil + 2-Deoxy-D-ribose 1-phosphate (R02484, EC 2.4.2.4, 2.4.2.1). Catalysed by thymidine phosphorylase: AUMI_11060; purine-nucleoside phosphorylase: AUMI_11080.
  beta-D-Fructose 6-phosphate <=> alpha-D-Glucose 6-phosphate. alpha-D-Glucose 6-phosphate <=> beta-D-Fructose 6-phosphate (R02740, EC 5.3.1.9). Catalysed by glucose-6-phosphate isomerase: AUMI_14140.
  3-Oxoacyl-[acyl-carrier protein] <=> (3R)-3-Hydroxyacyl-[acyl-carrier protein]. (3R)-3-Hydroxyacyl-[acyl-carrier protein] + NADP+ <=> 3-Oxoacyl-[acyl-carrier protein] + NADPH + H+ (R02767, EC 1.1.1.100). Catalysed by 3-oxoacyl-[acyl-carrier protein] reductase: AUMI_113500, AUMI_16110, AUMI_16750.
  UDP-N-acetylmuramoyl-L-alanine <=> UDP-N-acetylmuramoyl-L-alanyl-D-glutamate. ATP + UDP-N-acetylmuramoyl-L-alanine + D-Glutamate <=> ADP + Orthophosphate + UDP-N-acetylmuramoyl-L-alanyl-D-glutamate (R02783, EC 6.3.2.9). Catalysed by UDP-N-acetylmuramoylalanine--D-glutamate ligase: AUMI_13910.
  UDP-N-acetylmuramoyl-L-alanyl-gamma-D-glutamyl-L-lysine <=> UDPMurNAc(oyl-L-Ala-D-gamma-Glu-L-Lys-D-Ala-D-Ala). ATP + UDP-N-acetylmuramoyl-L-alanyl-gamma-D-glutamyl-L-lysine + D-Alanyl-D-alanine <=> ADP + Orthophosphate + UDPMurNAc(oyl-L-Ala-D-gamma-Glu-L-Lys-D-Ala-D-Ala) (R04573, EC 6.3.2.10). Catalysed by UDP-N-acetylmuramoyl-tripeptide--D-alanyl-D-alanine ligase: AUMI_13890.
  UDPMurNAc(oyl-L-Ala-D-gamma-Glu-L-Lys-D-Ala-D-Ala) <=> MurAc(oyl-L-Ala-D-gamma-Glu-L-Lys-D-Ala-D-Ala)-diphospho-undecaprenol. UDPMurNAc(oyl-L-Ala-D-gamma-Glu-L-Lys-D-Ala-D-Ala) + di-trans,poly-cis-Undecaprenyl phosphate <=> UMP + MurAc(oyl-L-Ala-D-gamma-Glu-L-Lys-D-Ala-D-Ala)-diphospho-undecaprenol (R05629, EC 2.7.8.13). Catalysed by phospho-N-acetylmuramoyl-pentapeptide-transferase: AUMI_13900.
  MurAc(oyl-L-Ala-D-gamma-Glu-L-Lys-D-Ala-D-Ala)-diphospho-undecaprenol <=> Undecaprenyl-diphospho-N-acetylmuramoyl-(N-acetylglucosamine)-L-alanyl-gamma-D-glutamyl-L-lysyl-D-alanyl-D-alanine. MurAc(oyl-L-Ala-D-gamma-Glu-L-Lys-D-Ala-D-Ala)-diphospho-undecaprenol + UDP-N-acetyl-alpha-D-glucosamine <=> Undecaprenyl-diphospho-N-acetylmuramoyl-(N-acetylglucosamine)-L-alanyl-gamma-D-glutamyl-L-lysyl-D-alanyl-D-alanine + UDP (R05662, EC 2.4.1.227). Catalysed by UDP-N-acetylglucosamine--N-acetylmuramyl-(pentapeptide) pyrophosphoryl-undecaprenol N-acetylglucosamine transferase: AUMI_13930.
  Undecaprenyl-diphospho-N-acetylmuramoyl-(N-acetylglucosamine)-L-alanyl-gamma-D-glutamyl-L-lysyl-D-alanyl-D-alanine <=> Undecaprenyl-diphospho-N-acetylmuramoyl-(N-acetylglucosamine)-L-alanyl-D-isoglutaminyl-L-lysyl-D-alanyl-D-alanine. ATP + Undecaprenyl-diphospho-N-acetylmuramoyl-(N-acetylglucosamine)-L-alanyl-gamma-D-glutamyl-L-lysyl-D-alanyl-D-alanine + Ammonia <=> ADP + Orthophosphate + Undecaprenyl-diphospho-N-acetylmuramoyl-(N-acetylglucosamine)-L-alanyl-D-isoglutaminyl-L-lysyl-D-alanyl-D-alanine (R05030, EC 6.3.5.13). Catalysed by lipid II isoglutaminyl synthase (glutamine-hydrolysing): AUMI_113170; lipid II isoglutaminyl synthase (glutamine-hydrolysing): AUMI_113180.
  XTP <=> Xanthosine 5'-phosphate. XTP + H2O <=> Xanthosine 5'-phosphate + Diphosphate (R02720, EC 3.6.1.66). Catalysed by XTP/dITP diphosphohydrolase: AUMI_18510.
  Pantetheine <=> Pantetheine 4'-phosphate. ATP + Pantetheine <=> ADP + Pantetheine 4'-phosphate (R02971, EC 2.7.1.33). Catalysed by type I pantothenate kinase: AUMI_111860.
  UDP-N-acetylmuramoyl-L-alanine <=> UDP-N-acetylmuramate. ATP + UDP-N-acetylmuramate + L-Alanine <=> ADP + Orthophosphate + UDP-N-acetylmuramoyl-L-alanine (R03193, EC 6.3.2.8). Catalysed by UDP-N-acetylmuramate--alanine ligase: AUMI_13940.
  O-Acetyl-L-homoserine <=> L-Cystathionine. O-Acetyl-L-homoserine + L-Cysteine <=> L-Cystathionine + Acetate (R03217, EC 2.5.1.48). Catalysed by cystathionine gamma-synthase: AUMI_14240.
  4-Trimethylammoniobutanal <=> 4-Trimethylammoniobutanoate. 4-Trimethylammoniobutanal + NAD+ + H2O <=> 4-Trimethylammoniobutanoate + NADH + H+ (R03283, EC 1.2.1.3). Catalysed by aldehyde dehydrogenase (NAD+): AUMI_18300, AUMI_19480.
  Carbamate <=> Carbamoyl phosphate. ATP + Carbamate <=> ADP + Carbamoyl phosphate (R01395, EC 6.3.5.5). Catalysed by carbamoyl-phosphate synthase large subunit: AUMI_15340; carbamoyl-phosphate synthase small subunit: AUMI_15330.
  D-Allose 6-phosphate <=> D-Allulose 6-phosphate (R09030, EC 5.3.1.6). Catalysed by ribose 5-phosphate isomerase B: AUMI_17570.
  Glutaminyl-tRNA <=> L-Glutamyl-tRNA(Gln). Glutaminyl-tRNA + L-Glutamate + Orthophosphate + ADP <=> L-Glutamyl-tRNA(Gln) + L-Glutamine + ATP + H2O (R03905, EC 6.3.5.7). Catalysed by aspartyl-tRNA(Asn)/glutamyl-tRNA(Gln) amidotransferase subunit A: AUMI_17820; aspartyl-tRNA(Asn)/glutamyl-tRNA(Gln) amidotransferase subunit B: AUMI_17810; aspartyl-tRNA(Asn)/glutamyl-tRNA(Gln) amidotransferase subunit C: AUMI_17830.
  2-Hydroxy-2-hydropyrone-4,6-dicarboxylate <=> 2-Pyrone-4,6-dicarboxylate. 2-Hydroxy-2-hydropyrone-4,6-dicarboxylate + NAD+ <=> 2-Pyrone-4,6-dicarboxylate + NADH + H+ (R04278, EC 1.1.1.312). Catalysed by 2-hydroxy-4-carboxymuconate semialdehyde hemiacetal dehydrogenase: AUMI_19370.
  2-Pyrone-4,6-dicarboxylate <=> (1E)-4-Oxobut-1-ene-1,2,4-tricarboxylate. 2-Pyrone-4,6-dicarboxylate + H2O <=> (1E)-4-Oxobut-1-ene-1,2,4-tricarboxylate (R04277, EC 3.1.1.57). Catalysed by 2-pyrone-4,6-dicarboxylate lactonase: AUMI_19400.
  (1E)-4-Oxobut-1-ene-1,2,4-tricarboxylate <=> (1E,3E)-4-Hydroxybuta-1,3-diene-1,2,4-tricarboxylate (R07839, EC 5.3.2.8). Catalysed by 4-oxalomesaconate tautomerase: AUMI_19420.
  2-Hydroxy-2-hydropyrone-4,6-dicarboxylate <=> 2-Pyrone-4,6-dicarboxylate. 2-Hydroxy-2-hydropyrone-4,6-dicarboxylate + NADP+ <=> 2-Pyrone-4,6-dicarboxylate + NADPH + H+ (R04279, EC 1.1.1.312). Catalysed by 2-hydroxy-4-carboxymuconate semialdehyde hemiacetal dehydrogenase: AUMI_19370.
  4-Carboxy-4-hydroxy-2-oxoadipate <=> (1E)-4-Oxobut-1-ene-1,2,4-tricarboxylate. 4-Carboxy-4-hydroxy-2-oxoadipate <=> (1E)-4-Oxobut-1-ene-1,2,4-tricarboxylate + H2O (R04478, EC 4.2.1.83). Catalysed by 4-oxalmesaconate hydratase: AUMI_19410.
  Phenylpropanoate <=> cis-3-(Carboxy-ethyl)-3,5-cyclo-hexadiene-1,2-diol. Phenylpropanoate + Oxygen + NADH + H+ <=> cis-3-(Carboxy-ethyl)-3,5-cyclo-hexadiene-1,2-diol + NAD+ (R06782, EC 1.14.12.19). Catalysed by 3-phenylpropionate/trans-cinnamate dioxygenase ferredoxin reductase component: AUMI_19500; 3-phenylpropionate/trans-cinnamate dioxygenase ferredoxin component: AUMI_14210.
  5-Hydroxyindoleacetaldehyde <=> 5-Hydroxyindoleacetate. 5-Hydroxyindoleacetaldehyde + NAD+ + H2O <=> 5-Hydroxyindoleacetate + H+ + NADH (R04903, EC 1.2.1.3). Catalysed by aldehyde dehydrogenase (NAD+): AUMI_18300, AUMI_19480.
  5-Hydroxykynurenamine <=> 5-Hydroxykynurenine. 5-Hydroxykynurenamine + CO2 <=> 5-Hydroxykynurenine (R04909, EC 4.1.1.28). Catalysed by aromatic-L-amino-acid/L-tryptophan decarboxylase: AUMI_111230.
  L-Selenocysteine <=> L-Selenocystathionine. O-Phosphorylhomoserine + L-Selenocysteine <=> L-Selenocystathionine + Orthophosphate (R04944, EC 2.5.1.48). Catalysed by cystathionine gamma-synthase: AUMI_14240.
  L-Selenocystathionine <=> Selenohomocysteine. L-Selenocystathionine + H2O <=> Selenohomocysteine + Ammonia + Pyruvate (R04941, EC 4.4.1.13). Catalysed by cysteine-S-conjugate beta-lyase: AUMI_110180.
  Selenohomocysteine <=> L-Selenomethionine. Selenohomocysteine + 5-Methyltetrahydropteroyltri-L-glutamate <=> L-Selenomethionine + Tetrahydropteroyltri-L-glutamate (R09365, EC 2.1.1.13). Catalysed by 5-methyltetrahydrofolate--homocysteine methyltransferase: AUMI_112910.
  L-Selenomethionine <=> Selenomethionyl-tRNA(Met). ATP + L-Selenomethionine + tRNA(Met) <=> AMP + Diphosphate + Selenomethionyl-tRNA(Met) (R04773, EC 6.1.1.10). Catalysed by methionyl-tRNA synthetase: AUMI_110030.
  L-Selenocysteine <=> L-Selenocystathionine. O-Succinyl-L-homoserine + L-Selenocysteine <=> L-Selenocystathionine + Succinate (R04946, EC 2.5.1.48). Catalysed by cystathionine gamma-synthase: AUMI_14240.
  trans-3-Chloroacrylic acid <=> trans-3-Chloroallyl aldehyde. trans-3-Chloroallyl aldehyde + H2O <=> trans-3-Chloroacrylic acid + 2 H+ (R05237, EC 1.2.1.3). Catalysed by aldehyde dehydrogenase (NAD+): AUMI_18300, AUMI_19480.
  trans-3-Chloroallyl aldehyde <=> trans-3-Chloro-2-propene-1-ol. trans-3-Chloro-2-propene-1-ol + NAD+ <=> trans-3-Chloroallyl aldehyde + NADH + H+ (R05233, EC 1.1.1.1). Catalysed by alcohol dehydrogenase, propanol-preferring: AUMI_115740.
  cis-3-Chloroacrylic acid <=> cis-3-Chloroallyl aldehyde. cis-3-Chloroallyl aldehyde + H2O <=> cis-3-Chloroacrylic acid + 2 H+ (R05238, EC 1.2.1.3). Catalysed by aldehyde dehydrogenase (NAD+): AUMI_18300, AUMI_19480.
  cis-3-Chloroallyl aldehyde <=> cis-3-Chloro-2-propene-1-ol. cis-3-Chloro-2-propene-1-ol + NAD+ <=> cis-3-Chloroallyl aldehyde + NADH + H+ (R05234, EC 1.1.1.1). Catalysed by alcohol dehydrogenase, propanol-preferring: AUMI_115740.
  Chloroacetic acid <=> Chloroacetaldehyde. Chloroacetaldehyde + NAD+ + H2O <=> Chloroacetic acid + NADH + H+ (R05286, EC 1.2.1.3). Catalysed by aldehyde dehydrogenase (NAD+): AUMI_18300, AUMI_19480.
  cis-2-Chloro-4-carboxymethylenebut-2-en-1,4-olide <=> 2-Chloromaleylacetate. cis-2-Chloro-4-carboxymethylenebut-2-en-1,4-olide + H2O <=> 2-Chloromaleylacetate (R05511, EC 3.1.1.45). Catalysed by carboxymethylenebutenolidase: AUMI_112920.
  L-Allothreonine <=> Glycine. L-Allothreonine <=> Glycine + Acetaldehyde (R06171, EC 4.1.2.48). Catalysed by threonine aldolase: AUMI_114310.
  4-Fluoromuconolactone <=> 2-Maleylacetate. 4-Fluoromuconolactone + H2O <=> 2-Maleylacetate + Hydrofluoric acid (R08121, EC 3.1.1.45). Catalysed by carboxymethylenebutenolidase: AUMI_112920.
  (S)-2-Aminobutanoate <=> 2-Oxobutanoate. (S)-2-Aminobutanoate + 2-Oxoglutarate <=> 2-Oxobutanoate + L-Glutamate (R10991, EC 2.6.1.42). Catalysed by branched-chain amino acid aminotransferase: AUMI_13080.
  Acyl-[acyl-carrier protein] + Malonyl-[acyl-carrier protein] <=> 3-Oxoacyl-[acyl-carrier protein] + CO2 + Acyl-carrier protein (R02768, EC 2.3.1.179). Catalysed by 3-oxoacyl-[acyl-carrier-protein] synthase II: AUMI_14500.

[Other genes on the map]
  AUMI_12080: F-type H+-transporting ATPase subunit a [K02108]
  AUMI_12100: F-type H+-transporting ATPase subunit b [K02109]
  AUMI_12090: F-type H+-transporting ATPase subunit c [K02110]
  AUMI_12120: ATP synthase subunit alpha [K02111; EC 7.1.2.2, 7.2.2.1]
  AUMI_12140: ATP synthase subunit beta [K02112; EC 7.1.2.2, 7.2.2.1]
  AUMI_12110: F-type H+-transporting ATPase subunit delta [K02113]
  AUMI_12150: F-type H+-transporting ATPase subunit epsilon [K02114]
  AUMI_12130: F-type H+-transporting ATPase subunit gamma [K02115]
  AUMI_15790: cytochrome c oxidase subunit I [K02274; EC 7.1.1.9]
  AUMI_15800: cytochrome c oxidase subunit II [K02275; EC 7.1.1.9]
  AUMI_15740: cytochrome c oxidase subunit III [K02276; EC 7.1.1.9]
  AUMI_13880: putative penicillin-binding protein [K03587; EC 3.4.16.4]
  AUMI_19780: NADPH dehydrogenase [K03885; EC 1.6.5.9]
  AUMI_15750: menaquinol--cytochrome c reductase [K03889; EC 7.1.1.8]
  AUMI_15760: Rieske iron-sulfur component of ubiQ-cytB reductase [K03890; EC 7.1.1.8]
  AUMI_15770: ubiquinol--cytochrome c reductase iron-sulfur subunit [K03891; EC 7.1.1.8]
  AUMI_113680: penicillin-binding protein [K05364]
  AUMI_113080: Uncharacterized protein [K07260; EC 3.4.17.14]
  AUMI_15780: bo3-type cytochrome c oxidase [K27109; EC 7.1.1.9]

[Modules complete in this genome]
  Valine/isoleucine biosynthesis, pyruvate => valine / 2-oxobutanoate => isoleucine (M00019)
  Serine biosynthesis, glycerate-3P => serine (M00020)
  Cysteine biosynthesis, serine => cysteine (M00021)
  Riboflavin biosynthesis, plants and bacteria, GTP => riboflavin/FMN/FAD (M00125)
  C10-C20 isoprenoid biosynthesis, bacteria (M00364)
  C10-C20 isoprenoid biosynthesis, archaea (M00365)
  Histidine biosynthesis, PRPP => histidine (M00026)
  De novo purine biosynthesis, PRPP + glutamine => IMP (M00048)
  Adenine ribonucleotide biosynthesis, IMP => ADP,ATP (M00049)
  Guanine ribonucleotide biosynthesis, IMP => GDP,GTP (M00050)
  Pyrimidine ribonucleotide biosynthesis, UMP => UDP/UTP,CDP/CTP (M00052)
  Deoxyribonucleotide biosynthesis, ADP/GDP/CDP/UDP => dATP/dGTP/dCTP/dUTP (M00053)
  beta-Oxidation, acyl-CoA synthesis (M00086)
  Histidine degradation, histidine => N-formiminoglutamate => glutamate (M00045)
  Succinate dehydrogenase, prokaryotes (M00149)
  Citrate cycle, first carbon oxidation, oxaloacetate => 2-oxoglutarate (M00010)
  Citrate cycle, second carbon oxidation, 2-oxoglutarate => oxaloacetate (M00011)
  Glycolysis, core module involving three-carbon compounds (M00002)
  Gluconeogenesis, oxaloacetate => fructose-6P (M00003)
  Pentose phosphate pathway (Pentose phosphate cycle) (M00004)
  PRPP biosynthesis, ribose-5P => PRPP (M00005)
  Pentose phosphate pathway, oxidative phase, glucose-6P => ribulose-5P (M00006)
  NAD biosynthesis, aspartate => quinolinate => NAD (M00115)
  Pentose phosphate pathway, non-oxidative phase, fructose-6P => ribose-5P (M00007)
  Citrate cycle (TCA cycle, Krebs cycle) (M00009)
  Proline biosynthesis, glutamate => proline (M00015)
  Methionine biosynthesis, aspartate => homoserine => methionine (M00017)
  Threonine biosynthesis, aspartate => homoserine => threonine (M00018)
  Coenzyme A biosynthesis, pantothenate => CoA (M00120)
  C5 isoprenoid biosynthesis, non-mevalonate pathway (M00096)
  Cytochrome bc1 complex respiratory unit (M00151)
  Cytochrome c oxidase, prokaryotes (M00155)
  UDP-Glc biosynthesis, Glc => UDP-Glc (M00549)
  Glycine cleavage system (M00621)
  Isoleucine biosynthesis, threonine => 2-oxobutanoate => isoleucine (M00570)
  F-type ATPase, prokaryotes and chloroplasts (M00157)
  Leucine biosynthesis, 2-oxoisovalerate => 2-oxoisocaproate (M00432)
  Pyruvate oxidation, pyruvate => acetyl-CoA (M00307)
  Arginine biosynthesis, ornithine => arginine (M00844)
  dTDP-L-Rha biosynthesis, Glc-1P => dTDP-L-Rha (M00793)
  Lipoic acid biosynthesis, plants and bacteria, octanoyl-ACP => dihydrolipoyl-E2/H (M00881)
  Pyrimidine deoxyribonucleotide biosynthesis, UDP => dTTP (M00938)
  Proline degradation, proline => glutamate (M00970)
  UDP-GlcNAc biosynthesis, prokaryotes, Fru-6P => UDP-GlcNAc (M00909)
  Pyridoxal phosphate biosynthesis, R5P + glyceraldehyde-3P + glutamine => pyridoxal-P (M00916)
  UDP-MurNAc biosynthesis, Fru-6P => UDP-MurNAc (M00995)
  Methylcitrate cycle (M00982)
  GDP-Man biosynthesis, Fru-6P => GDP-Man (M01000)

[Related pathways]
  Glycolysis / Gluconeogenesis; Citrate cycle (TCA cycle); Pentose phosphate pathway; Pentose and glucuronate interconversions; Fructose and mannose metabolism; Galactose metabolism; Ascorbate and aldarate metabolism; Fatty acid biosynthesis; Fatty acid degradation; Ubiquinone and other terpenoid-quinone biosynthesis; Oxidative phosphorylation; Arginine biosynthesis; Purine metabolism; Pyrimidine metabolism; Alanine, aspartate and glutamate metabolism; Glycine, serine and threonine metabolism; Monobactam biosynthesis; Cysteine and methionine metabolism; Valine, leucine and isoleucine degradation; Valine, leucine and isoleucine biosynthesis; Lysine biosynthesis; Lysine degradation; Arginine and proline metabolism; Carbapenem biosynthesis; Histidine metabolism; Tyrosine metabolism; Phenylalanine metabolism; Chlorocyclohexane and chlorobenzene degradation; Benzoate degradation; Fluorobenzoate degradation; Tryptophan metabolism; Phenylalanine, tyrosine and tryptophan biosynthesis; Novobiocin biosynthesis; beta-Alanine metabolism; Taurine and hypotaurine metabolism; Selenocompound metabolism; D-Amino acid metabolism; Glutathione metabolism; Starch and sucrose metabolism; Other types of O-glycan biosynthesis; Mannose type O-glycan biosynthesis; Amino sugar and nucleotide sugar metabolism; Streptomycin biosynthesis; Polyketide sugar unit biosynthesis; Acarbose and validamycin biosynthesis; O-Antigen nucleotide sugar biosynthesis; O-Antigen repeat unit biosynthesis; Exopolysaccharide biosynthesis; Peptidoglycan biosynthesis; Teichoic acid biosynthesis; Glycerolipid metabolism; Inositol phosphate metabolism; Glycerophospholipid metabolism; alpha-Linolenic acid metabolism; Pyruvate metabolism; Toluene degradation; Chloroalkane and chloroalkene degradation; Naphthalene degradation; Aminobenzoate degradation; Glyoxylate and dicarboxylate metabolism; Propanoate metabolism; Styrene degradation; Butanoate metabolism; C5-Branched dibasic acid metabolism; One carbon pool by folate; Methane metabolism; Carbon fixation by Calvin cycle; Other carbon fixation pathways; Thiamine metabolism; Riboflavin metabolism; Vitamin B6 metabolism; Nicotinate and nicotinamide metabolism; Pantothenate and CoA biosynthesis; Biotin metabolism; Lipoic acid metabolism; Folate biosynthesis; Porphyrin metabolism; Terpenoid backbone biosynthesis; Carotenoid biosynthesis; Pinene, camphor and geraniol degradation; Nitrogen metabolism; Sulfur metabolism; Biosynthesis of unsaturated fatty acids
